One subsystem of ML_bin_13_pep (JianfengLiu1/Biohydrogen_GEMs_iMeta), a genome-scale metabolic model of an organism or community that the file does not name: 12 reactions and 10 genes.
The model file names no subsystems; reactions are grouped by the subsystem or pathway that their identifiers have in BiGG, VMH, KEGG or MetaCyc, so a group may be only a fragment of its pathway.

1. Aspartate kinase, EC 2.7.2.4
   L-Aspartate + ATP <-> 4-Phospho-L-aspartate + ADP  (cytosol)
   Genes: ML_bin_13_GM000403 or ML_bin_13_GM001763
   Rhea 23776, 23777; KEGG R00480; MetaNetX MNXR96085

2. Aspartate-semialdehyde dehydrogenase, EC 1.2.1.11
   L-Aspartate 4-semialdehyde + NADP+ + Phosphate <-> 4-Phospho-L-aspartate + H+ + NADPH  (cytosol)
   Genes: ML_bin_13_GM001762
   Rhea 24284, 24285; KEGG R02291; MetaNetX MNXR96039

3. L-allo-threonine dehydrogenase, EC 1.1.1.381
   L-Allo-threonine + NADP+ <-> L-2-Amino-3-oxobutanoate + H+ + NADPH  (cytosol)
   Rhea 30055, 30056; KEGG R10851; MetaNetX MNXR96121

4. Homoserine dehydrogenase (NADPH), EC 1.1.1.3
   L-Homoserine + NADP+ <-> L-Aspartate 4-semialdehyde + H+ + NADPH  (cytosol)
   Genes: ML_bin_13_GM000031 or ML_bin_13_GM001763
   Rhea 15761, 15762; KEGG R01775; MetaNetX MNXR100734

5. Dihydrodipicolinate synthase
   L-Aspartate 4-semialdehyde + Pyruvate -> 2,3-Dihydrodipicolinate + 2 H2O + H+  (cytosol)
   Rhea http://identifiers.org/rhea/14845,http://identifiers.org/rhea/14846,http://identifiers.org/rhea/14847,http://identifiers.org/rhea/14848

6. Homoserine kinase, EC 2.7.1.39
   ATP + L-Homoserine -> ADP + H+ + O-Phospho-L-homoserine  (cytosol)
   Genes: ML_bin_13_GM001764
   Rhea 13985, 13986; KEGG R01771; MetaNetX MNXR100737

7. Threonine synthase, EC 4.2.3.1
   H2O + O-Phospho-L-homoserine -> Phosphate + L-Threonine  (cytosol)
   Genes: ML_bin_13_GM001765
   Rhea 10840, 10841; KEGG R01466; MetaNetX MNXR104846

8. Threonine aldolase, EC 4.1.2.48, 4.1.2.5
   L-Threonine -> Acetaldehyde + Glycine  (cytosol)
   Genes: ML_bin_13_GM001270 or ML_bin_13_GM001992
   Rhea 19625, 19626; KEGG R00751; MetaNetX MNXR104833

9. L-allo-Threonine Aldolase
   L-Allo-threonine -> Acetaldehyde + Glycine  (cytosol)
   Genes: ML_bin_13_GM001270 or ML_bin_13_GM001312 or ML_bin_13_GM001992

10. Diaminopimelate epimerase, EC 5.1.1.7
   LL-2,6-Diaminoheptanedioate <-> Meso-2,6-Diaminoheptanedioate  (cytosol)
   Rhea http://identifiers.org/rhea/15393,http://identifiers.org/rhea/15394,http://identifiers.org/rhea/15395,http://identifiers.org/rhea/15396

11. Diaminopimelate decarboxylase, EC 4.1.1.20
   Meso-2,6-Diaminoheptanedioate + H+ -> CO2 + L-Lysine  (cytosol)
   Genes: ML_bin_13_GM000174
   Rhea 15101, 15102; KEGG R00451; MetaNetX MNXR97141

12. L aminoadipate semialdehyde dehydrogenase  NADH, EC 1.2.1.31
   L 2 Aminoadipate + ATP + H+ + NADH -> L 2 Aminoadipate 6 semialdehyde + AMP + NAD+ + Diphosphate  (cytosol)

Genes: ML_bin_13_GM001762, ML_bin_13_GM000403, ML_bin_13_GM001763, ML_bin_13_GM000174, ML_bin_13_GM000031, ML_bin_13_GM001764, ML_bin_13_GM001270, ML_bin_13_GM001992, ML_bin_13_GM001312, ML_bin_13_GM001765

Subsystem: Threonine and Lysine Metabolism